iECW_1372 (pascalaldo/bigg_models_data): Cysteine Metabolism
Organism: an organism or community that the file does not name
14 reactions and 25 genes.

- H2O + Cys-Gly => L-Cysteine + Glycine in the cytosol. alanyl aminopeptidase (cys-gly) (EC 3.4.11.1, 3.4.11.2, 3.4.11.23), encoded by ECW_m0351 or ECW_m1042 or ECW_m4620 or ECW_m2749.
- H2O + L-Cysteine => Ammonium + Hydrogen sulfide + Pyruvate in the cytosol. Cysteine Desulfhydrase (EC 4.4.1.1, 4.4.1.28, 4.4.1.8), encoded by ECW_m4007 or ECW_m3279.
- O-Acetyl-L-serine + Hydrogen sulfide => Acetate + L-Cysteine + H+ in the cytosol. cysteine synthase (EC 2.5.1.47, 2.5.1.65), encoded by ECW_m2643 or ECW_m2649.
- H2O + D-Cysteine => Ammonium + Pyruvate + Hydrogen sulfide in the cytosol. D-cysteine desulfhydrase (EC 4.4.1.15), encoded by ECW_m2093.
- 3-Sulfino-L-alanine + 2 H+ => L-Alanine + sulfur dioxide in the cytosol. L-cysteine sulfinic acid desulfurase (EC 4.1.1.12, 4.4.1.1), encoded by ECW_m3021.
- Mercaptopyruvate + Hydrogen cyanide => Thiocyanate + Pyruvate + H+ in the cytosol. 3-mercaptopyruvate sulfurtransferase (EC 2.8.1.2), encoded by ECW_m2746.
- Sulfate + H2O + GTP + ATP => Adenosine 5'-phosphosulfate + Phosphate + GDP + Diphosphate in the cytosol. Sulfate adenyltransferase (EC 2.7.7.4), encoded by ECW_m2957 and ECW_m2958.
- Adenosine 5'-phosphosulfate + ATP => ADP + 3'-Phosphoadenylyl sulfate + H+ in the cytosol. adenylyl-sulfate kinase (EC 2.7.1.25), encoded by ECW_m2956.
- 3'-Phosphoadenylyl sulfate + Reduced thioredoxin => Oxidized thioredoxin + Adenosine 3',5'-bisphosphate + Sulfite + 2 H+ in the cytosol. phosphoadenylyl-sulfate reductase (thioredoxin) (EC 1.8.4.8), encoded by (ECW_m2970 and ECW_m2811) or (ECW_m2970 and ECW_m4079).
- H2O + Adenosine 3',5'-bisphosphate => Phosphate + AMP in the cytosol. 3',5'-bisphosphate nucleotidase (EC 3.1.3.7, 3.1.3.97), encoded by ECW_m4578.
- 3 Nicotinamide adenine dinucleotide phosphate - reduced + Sulfite + 5 H+ => 3 Nicotinamide adenine dinucleotide phosphate + 3 H2O + Hydrogen sulfide in the cytosol. sulfite reductase (NADPH2), encoded by ECW_m2971 and ECW_m2972.
- glutaredoxin (reduced) + 3'-Phosphoadenylyl sulfate => Adenosine 3',5'-bisphosphate + Sulfite + glutaredoxin (oxidized) + 2 H+ in the cytosol. phosphoadenylyl-sulfate reductase (glutaredoxin) (EC 1.8.4.8), encoded by (ECW_m2970 and ECW_m0957) or (ECW_m2970 and ECW_m1171) or (ECW_m2970 and ECW_m1821) or (ECW_m2970 and ECW_m3889).
- L-Serine + Acetyl-CoA <=> Coenzyme A + O-Acetyl-L-serine in the cytosol. serine O-acetyltransferase (EC 2.3.1.30), encoded by ECW_m3886.
- 2 Reduced glutathione + S-Sulfo-L-cysteine => Sulfite + Oxidized glutathione + L-Cysteine + H+ in the cytosol. S-sulfo-L-cysteine sulfite lyase, no gene assigned.

Genes: ECW_m2956, ECW_m0351, ECW_m1042, ECW_m4620, ECW_m2749, ECW_m4578, ECW_m2093, ECW_m4007, ECW_m3279, ECW_m2643, ECW_m2649, ECW_m3021, ECW_m2746, ECW_m2970, ECW_m2811, ECW_m4079, ECW_m0957, ECW_m1171, ECW_m1821, ECW_m3889, ECW_m2957, ECW_m2958, ECW_m3886, ECW_m2971, ECW_m2972